One subsystem of AGORA2 Lactobacillus rhamnosus ATCC 21052, a genome-scale metabolic model of Lactobacillus rhamnosus ATCC 21052, version 2.01: 9 reactions and 7 genes.
Reactions are grouped by the subsystem they have in other AGORA2 strains.

1. 3-deoxy-D-arabino-heptulosonate 7-phosphate synthetase, EC 4.1.2.15
   D-Erythrose 4-phosphate + Water + Phosphoenolpyruvate => 2-Dehydro-3-deoxy-D-arabino-heptonate 7-phosphate + hydrogenphosphate  (cytoplasm)

2. 3-dehydroquinate synthase, EC 4.2.3.4
   2-Dehydro-3-deoxy-D-arabino-heptonate 7-phosphate => 3-Dehydroquinate + hydrogenphosphate  (cytoplasm)

3. 3-dehydroquinate dehydratase, irreversible, EC 4.2.1.10
   3-Dehydroquinate => 3-Dehydroshikimate + Water  (cytoplasm)

4. shikimate dehydrogenase, EC 1.1.1.25
   3-Dehydroshikimate + proton + Nicotinamide adenine dinucleotide phosphate - reduced <=> Nicotinamide adenine dinucleotide phosphate + Shikimate  (cytoplasm)

5. shikimate kinase, EC 2.7.1.71
   ATP + Shikimate => ADP + proton + Shikimate 5-phosphate  (cytoplasm)

6. 3-phosphoshikimate 1-carboxyvinyltransferase, EC 2.5.1.19
   Phosphoenolpyruvate + Shikimate 5-phosphate <=> 5-O-(1-Carboxyvinyl)-3-phosphoshikimate + hydrogenphosphate  (cytoplasm)

7. chorismate synthase, EC 4.2.3.5
   5-O-(1-Carboxyvinyl)-3-phosphoshikimate => chorismate + hydrogenphosphate  (cytoplasm)

8. L-arogenate:2-oxoglutarate aminotransferase, EC 2.6.1.57
   L-Arogenate + Oxaloacetate <=> L-aspartate + Prephenate  (cytoplasm)
   Genes: 1002365.5.2461_18.peg or 1002365.5.2734_21.peg or 1002365.5.2786_18.peg or 1002365.5.442_21.peg or 1002365.5.617_21.peg or 1002365.5.661_20_17.peg or 1002365.5.661_20_17.peg or 1002365.5.672_17_20.peg or 1002365.5.672_17_20.peg

9. Phenylalanine Transaminase, EC 2.6.1.1, 2.6.1.42, 2.6.1.5, 2.6.1.57, 2.6.1.58, 2.6.1.9
   2-Oxoglutarate + L-phenylalanine <=> L-glutamate + keto-phenylpyruvate  (cytoplasm)
   Genes: 1002365.5.2461_18.peg or 1002365.5.2734_21.peg or 1002365.5.2786_18.peg or 1002365.5.442_21.peg or 1002365.5.617_21.peg or 1002365.5.661_20_17.peg or 1002365.5.661_20_17.peg or 1002365.5.672_17_20.peg or 1002365.5.672_17_20.peg

Subsystem: Phenylalanine metabolism